# Galactose metabolism - Cutibacterium acnes hdn-1
KEGG pathway pacn00052
Organism: Cutibacterium acnes hdn-1 (Prokaryotes > Bacteria > Actinomycetota > Cutibacterium)
Genes are placed on KEGG's reference pathway by orthology. The organism may not use every step.
Only part of this genome's gene assignments is listed here.
Class: Metabolism > Carbohydrate metabolism

[Galactose degradation, Leloir pathway, galactose => alpha-D-glucose-1P (module M00632, partly present)]
(1) D-Galactose <=> alpha-D-Galactose (R10619, EC 5.1.3.3). Catalysed by aldose 1-epimerase: TIA1EST1_04985.
(2) alpha-D-Galactose => alpha-D-Galactose 1-phosphate. ATP + alpha-D-Galactose <=> ADP + alpha-D-Galactose 1-phosphate (R01092, EC 2.7.1.6). Catalysed by galactokinase: TIA1EST1_10785, TIA1EST1_11285.
(3) alpha-D-Galactose 1-phosphate + UDP-glucose <=> UDP-alpha-D-galactose + D-Glucose 1-phosphate. Reaction R00955.
(4) UDP-alpha-D-galactose <=> UDP-glucose. UDP-glucose <=> UDP-alpha-D-galactose (R00291, EC 5.1.3.2). Catalysed by UDP-glucose 4-epimerase: TIA1EST1_00335.

[Further reactions]
- D-Tagatose 6-phosphate <=> D-Tagatose 1,6-bisphosphate. D-Tagatose 6-phosphate + ATP <=> D-Tagatose 1,6-bisphosphate + ADP (R03236, EC 2.7.1.11). Catalysed by 6-phosphofructokinase 1: TIA1EST1_11175; 6-phosphofructokinase 2: TIA1EST1_00725; ATP-dependent phosphofructokinase / diphosphate-dependent phosphofructokinase: TIA1EST1_00460.
- D-Tagatose 6-phosphate <=> D-Tagatose 1,6-bisphosphate. CTP + D-Tagatose 6-phosphate <=> CDP + D-Tagatose 1,6-bisphosphate (R03237, EC 2.7.1.11). Catalysed by 6-phosphofructokinase 1: TIA1EST1_11175; 6-phosphofructokinase 2: TIA1EST1_00725.
- D-Tagatose 6-phosphate <=> D-Tagatose 1,6-bisphosphate. UTP + D-Tagatose 6-phosphate <=> UDP + D-Tagatose 1,6-bisphosphate (R03238, EC 2.7.1.11). Catalysed by 6-phosphofructokinase 1: TIA1EST1_11175; 6-phosphofructokinase 2: TIA1EST1_00725.
- D-Tagatose 6-phosphate <=> D-Tagatose 1,6-bisphosphate. ITP + D-Tagatose 6-phosphate <=> IDP + D-Tagatose 1,6-bisphosphate (R03239, EC 2.7.1.11). Catalysed by 6-phosphofructokinase 1: TIA1EST1_11175; 6-phosphofructokinase 2: TIA1EST1_00725.
- Galactitol => Galactitol 1-phosphate. Galactitol + Protein N(pi)-phospho-L-histidine <=> Galactitol 1-phosphate + Protein histidine (R05570, EC 2.7.1.200). Catalysed by galactitol PTS system EIIA component: TIA1EST1_00105, TIA1EST1_01830; galactitol PTS system EIIB component: TIA1EST1_00115, TIA1EST1_01785, TIA1EST1_01835; galactitol PTS system EIIC component: TIA1EST1_00110.
- Lactose => alpha-D-Glucose + D-Galactose. Lactose + H2O <=> alpha-D-Glucose + D-Galactose (R01678, EC 3.2.1.23). Catalysed by beta-galactosidase: TIA1EST1_08395.
- alpha-D-Glucose <=> alpha-D-Glucose 6-phosphate. ATP + alpha-D-Glucose <=> ADP + alpha-D-Glucose 6-phosphate (R01786, EC 2.7.1.2). Catalysed by glucokinase: TIA1EST1_03655.
- Galactan => D-Galactose. Galactan + H2O <=> D-Galactose + Galactan (R01105, EC 3.2.1.23). Catalysed by beta-galactosidase: TIA1EST1_08395.
- Sucrose => D-Glucose + D-Fructose. Sucrose + H2O <=> D-Fructose + D-Glucose (R00801, EC 3.2.1.20). Catalysed by alpha-glucosidase: TIA1EST1_07980, TIA1EST1_11500.
- D-Glucose 1-phosphate <=> UDP-glucose. UTP + D-Glucose 1-phosphate <=> Diphosphate + UDP-glucose (R00289, EC 2.7.7.9). Catalysed by UTP--glucose-1-phosphate uridylyltransferase: TIA1EST1_02440.
- D-Glucose 1-phosphate <=> alpha-D-Glucose 6-phosphate (R00959, EC 5.4.2.2). Catalysed by phosphoglucomutase: TIA1EST1_05445.
